lane121s003963_shovill (franciscozorrilla/soil_auxo): Citric Acid Cycle
Organism: an organism or community that the file does not name
10 reactions and 14 genes.
The model file names no subsystems; reactions are grouped by the subsystem or pathway that their identifiers have in BiGG, VMH, KEGG or MetaCyc, so a group may be only a fragment of its pathway.

1. Fumarase (FUM), EC 4.2.1.2
   Fumarate + H2O ⇌ L-Malate  (cytosol)
   Genes: contig00002_743

2. Malate dehydrogenase (MDH), EC 1.1.1.299, 1.1.1.37
   L-Malate + Nicotinamide adenine dinucleotide ⇌ H+ + Nicotinamide adenine dinucleotide - reduced + Oxaloacetate  (cytosol)
   Genes: contig00001_1033 or contig00002_772

3. Citrate synthase (CS), EC 2.3.3.1, 2.3.3.16, 2.3.3.3
   Acetyl-CoA + H2O + Oxaloacetate → Citrate + Coenzyme A + H+  (cytosol)
   Genes: contig00001_1031

4. Aconitate hydratase (ACONT), EC 4.2.1.3
   Citrate ⇌ Isocitrate  (cytosol)
   Genes: contig00013_40

5. Aconitase (half-reaction B, Isocitrate hydro-lyase) (ACONTb), EC 4.2.1.3
   Cis-Aconitate + H2O ⇌ Isocitrate  (cytosol)
   Genes: contig00013_40

6. Isocitrate dehydrogenase (NADP) (ICDHyr), EC 1.1.1.42
   Isocitrate + Nicotinamide adenine dinucleotide phosphate ⇌ 2-Oxoglutarate + CO2 + Nicotinamide adenine dinucleotide phosphate - reduced  (cytosol)
   Genes: contig00001_1032

7. 2-Oxogluterate dehydrogenase (AKGDH), EC 1.2.1.52, 1.2.4.2, 1.8.1.4, 2.3.1.61
   2-Oxoglutarate + Coenzyme A + Nicotinamide adenine dinucleotide → CO2 + Nicotinamide adenine dinucleotide - reduced + Succinyl-CoA  (cytosol)
   Genes: contig00001_849 and contig00001_850 and contig00002_820

8. Succinyl-CoA synthetase (ADP-forming) (SUCOAS), EC 6.2.1.5
   ATP + Coenzyme A + Succinate ⇌ ADP + Phosphate + Succinyl-CoA  (cytosol)
   Genes: contig00001_1319 or (contig00001_1318 and contig00001_1319)

9. Aconitase (half-reaction A, Citrate hydro-lyase) (ACONTa), EC 4.2.1.3
   Citrate ⇌ Cis-Aconitate + H2O  (cytosol)
   Genes: contig00013_40

10. Succinate dehydrogenase (SUCD1), EC 1.3.5.1
   Flavin adenine dinucleotide reduced + Fumarate → Flavin adenine dinucleotide oxidized + Succinate  (cytosol)
   Genes: contig00008_169 and contig00012_1 and contig00012_2